A KEGG organism pathway
Organism: Pseudoalteromonas translucida TAC125 (Prokaryotes > Bacteria > other Gammaproteobacteria > Pseudoalteromonas)
Genes are placed on KEGG's reference pathway by orthology. The organism may not use every step.

Reaction sequence 1
1) Sulfate => Adenylyl sulfate. ATP + Sulfate <=> Diphosphate + Adenylyl sulfate (R00529, EC 2.7.7.4). Catalysed by sulfate adenylyltransferase subunit 1: cysN (PSHAa0211); sulfate adenylyltransferase subunit 2: cysD (PSHAa0212).
2) Adenylyl sulfate => 3'-Phosphoadenylyl sulfate. ATP + Adenylyl sulfate <=> ADP + 3'-Phosphoadenylyl sulfate (R00509, EC 2.7.1.25). Catalysed by adenylylsulfate kinase: cysC (PSHAa0209).
3) 3'-Phosphoadenylyl sulfate => Sulfite. Thioredoxin + 3'-Phosphoadenylyl sulfate <=> Thioredoxin disulfide + Sulfite + Adenosine 3',5'-bisphosphate (R02021, EC 1.8.4.8). Catalysed by phosphoadenosine phosphosulfate reductase: cysH (PSHAa0156).
4) Sulfite => Hydrogen sulfide. Hydrogen sulfide + 3 NADP+ + 3 H2O <=> Sulfite + 3 NADPH + 3 H+ (R00858, EC 1.8.1.2). Catalysed by sulfite reductase (NADPH) flavoprotein alpha-component: cysJ (PSHAa0154); sulfite reductase (NADPH) hemoprotein beta-component: cysI (PSHAa0155).

Further reactions
* Thiosulfate => Tetrathionate. 2 Thiosulfate + 2 Ferricytochrome c <=> Tetrathionate + 2 Ferrocytochrome c (R00029, EC 1.8.2.2). Catalysed by thiosulfate dehydrogenase: PSHAa1828, PSHAa1865.
* Hydrogen sulfide => L-Cysteine. O-Acetyl-L-serine + Hydrogen sulfide <=> L-Cysteine + Acetate (R00897, EC 2.5.1.47). Catalysed by cysteine synthase: cysK (PSHAa1918).

The pathway described above: Sulfur cycle - Pseudoalteromonas translucida TAC125
KEGG pathway pha01320
Class: Pathway map

Modules complete in this genome
* Cysteine biosynthesis, serine => cysteine (M00021)
* Assimilatory sulfate reduction, sulfate => H2S (M00176)
